LPL_AU1 (Devlin-Moyer/macaw): map00710
Organism: Lactiplantibacillus plantarum WCFS1
9 reactions and 9 genes.

1. Ribose-5-phosphate isomerase, EC 5.3.1.6
   Alpha-D-Ribose 5-phosphate <=> D-Ribulose 5-phosphate  (cytosol)
   Genes: lp_0602

2. Ribulose 5-phosphate 3-epimerase, EC 5.1.3.1
   D-Ribulose 5-phosphate <=> D-Xylulose 5-phosphate  (cytosol)
   Genes: lp_1621

3. Transketolase, EC 2.2.1.1
   D-Erythrose 4-phosphate + D-Xylulose 5-phosphate <=> D-Fructose 6-phosphate + Glyceraldehyde 3-phosphate  (cytosol)
   Genes: (lp_3538) or (lp_1083)

4. Triose-phosphate isomerase, EC 5.3.1.1
   Dihydroxyacetone phosphate <=> Glyceraldehyde 3-phosphate  (cytosol)
   Genes: lp_0791

5. Fructose-bisphosphate aldolase, EC 4.1.2.13
   D-Fructose 1,6-bisphosphate <=> Dihydroxyacetone phosphate + Glyceraldehyde 3-phosphate  (cytosol)
   Genes: lp_0330

6. Transketolase, EC 2.2.1.1
   D-Xylulose 5-phosphate + Alpha-D-Ribose 5-phosphate <=> Sedoheptulose 7-phosphate + Glyceraldehyde 3-phosphate  (cytosol)
   Genes: (lp_3538) or (lp_1083)

7. Glyceraldehyde-3-phosphate dehydrogenase, EC 1.2.1.12, 1.2.1.59
   Glyceraldehyde 3-phosphate + Phosphate + Nicotinamide adenine dinucleotide <=> Nicotinamide adenine dinucleotide - reduced + 3-Phospho-D-glyceroyl phosphate + H+  (cytosol)
   Genes: lp_0789

8. Phosphoglycerate kinase, EC 2.7.2.3
   3-Phospho-D-glycerate + ATP C10H12N5O13P3 <=> ADP C10H12N5O10P2 + 3-Phospho-D-glyceroyl phosphate  (cytosol)
   Genes: lp_0790

9. Aspartate transaminase, EC 2.6.1.1
   2-Oxoglutarate + L-Aspartate <=> L-Glutamate + Oxaloacetate  (cytosol)
   Genes: lp_1739

Genes: lp_0602, lp_0790, lp_1621, lp_0791, lp_3538, lp_1083, lp_1739, lp_0330, lp_0789